blankName (saracardoso/Metabolic_Models): genome-scale metabolic model of Homo sapiens
File KUL19_KUL19-B_Memory CD8 Tcells.xml.gz in the GitHub repository saracardoso/Metabolic_Models.

The model has 11894 reactions, 7131 metabolites and 3052 genes. Metabolites by compartment: cytosol 2708, extracellular 1599, mitochondria 817, endoplasmic reticulum 783, peroxisome 422, lysosome 395, Golgi apparatus 286, nucleus 120, inner mitochondria 1.

Subsystems (reactions, genes):
- Transport reactions: 4034, 586
- Exchange/demand reactions: 1497, 0
- Drug metabolism: 572, 55
- Fatty acid oxidation: 455, 65
- Peptide metabolism: 242, 0
- Bile acid biosynthesis: 230, 97
- Formation and hydrolysis of cholesterol esters: 173, 4
- Leukotriene metabolism: 169, 205
- Carnitine shuttle (endoplasmic reticular): 131, 7
- Xenobiotics metabolism: 122, 98
- Sphingolipid metabolism: 120, 134
- Nucleotide metabolism: 118, 159
- Arachidonic acid metabolism: 118, 107
- Carnitine shuttle (mitochondrial): 112, 8
- Phenylalanine, tyrosine and tryptophan biosynthesis: 106, 109
- Purine metabolism: 104, 138
- Glycerophospholipid metabolism: 94, 109
- Inositol phosphate metabolism: 87, 108
- N-glycan metabolism: 84, 69
- Keratan sulfate degradation: 76, 13
- Omega-3 fatty acid metabolism: 75, 53
- Glycerolipid metabolism: 74, 66
- Pyrimidine metabolism: 73, 75
- Steroid metabolism: 73, 92
- Fatty acid activation (cytosolic): 67, 17
- Arginine and proline metabolism: 65, 53
- Glycine, serine and threonine metabolism: 63, 50
- Retinol metabolism: 63, 99
- Fatty acid biosynthesis: 62, 22
- Acyl-CoA hydrolysis: 62, 8
- Estrogen metabolism: 62, 71
- Folate metabolism: 62, 18
- Prostaglandin biosynthesis: 61, 39
- Beta oxidation of even-chain fatty acids (mitochondrial): 59, 13
- Keratan sulfate biosynthesis: 59, 22
- Cholesterol metabolism: 57, 31
- Carnitine shuttle (cytosolic): 56, 3
- Fatty acid activation (endoplasmic reticular): 55, 11
- Tyrosine metabolism: 53, 40
- Miscellaneous: 53, 68
- Valine, leucine, and isoleucine metabolism: 52, 48
- Beta oxidation of even-chain fatty acids (peroxisomal): 50, 9
- Blood group biosynthesis: 49, 16
- Tricarboxylic acid cycle and glyoxylate/dicarboxylate metabolism: 47, 53
- Chondroitin / heparan sulfate biosynthesis: 45, 44
- Vitamin E metabolism: 45, 55
- Chondroitin sulfate degradation: 44, 17
- Glycolysis / Gluconeogenesis: 40, 81
- Cysteine and methionine metabolism: 40, 39
- Glycosphingolipid biosynthesis-lacto and neolacto series: 40, 25
- Omega-6 fatty acid metabolism: 39, 38
- Starch and sucrose metabolism: 38, 31
- Beta oxidation of unsaturated fatty acids (n-9) (peroxisomal): 38, 9
- Beta oxidation of odd-chain fatty acids (mitochondrial): 38, 12
- Alanine, aspartate and glutamate metabolism: 37, 37
- Lysine metabolism: 37, 46
- Protein degradation: 35, 21
- Pyruvate metabolism: 33, 47
- Bile acid recycling: 33, 16
- Amino sugar and nucleotide sugar metabolism: 32, 31
- Fatty acid biosynthesis (unsaturated): 32, 15
- Glycosphingolipid biosynthesis-ganglio series: 32, 24
- Nicotinate and nicotinamide metabolism: 32, 48
- Fatty acid biosynthesis (even-chain): 30, 6
- Eicosanoid metabolism: 30, 32
- Heparan sulfate degradation: 30, 13
- Pentose phosphate pathway: 29, 29
- Fatty acid biosynthesis (odd-chain): 29, 1
- Linoleate metabolism: 29, 61
- Androgen metabolism: 29, 23
- Glycosylphosphatidylinositol (GPI)-anchor biosynthesis: 29, 25
- Vitamin D metabolism: 28, 10
- Cholesterol biosynthesis 1 (Bloch pathway): 27, 21
- Biopterin metabolism: 27, 12
- Pool reactions: 25, 19
- Protein assembly: 24, 13
- Beta oxidation of poly-unsaturated fatty acids (mitochondrial): 22, 11
- Galactose metabolism: 21, 29
- Propanoate metabolism: 21, 45
- Acylglycerides metabolism: 21, 39
- Beta oxidation of phytanic acid (peroxisomal): 21, 24
- Beta oxidation of unsaturated fatty acids (n-9) (mitochondrial): 21, 14
- Glycosphingolipid metabolism: 21, 78
- Isolated: 21, 474
- Aminoacyl-tRNA biosynthesis: 20, 20
- Fatty acid elongation (even-chain): 20, 15
- O-glycan metabolism: 19, 33
- Beta oxidation of di-unsaturated fatty acids (n-6) (peroxisomal): 19, 11
- Beta oxidation of di-unsaturated fatty acids (n-6) (mitochondrial): 19, 16
- Pantothenate and CoA biosynthesis: 19, 15
- Porphyrin metabolism: 18, 18
- Fructose and mannose metabolism: 17, 27
- Glutathione metabolism: 17, 33
- Beta oxidation of unsaturated fatty acids (n-7) (mitochondrial): 17, 14
- Cholesterol biosynthesis 3 (Kandustch-Russell pathway): 16, 9
- Pentose and glucuronate interconversions: 15, 13
- Histidine metabolism: 15, 45
- Tryptophan metabolism: 14, 19
- Biotin metabolism: 14, 4
- Beta-alanine metabolism: 13, 19
- Beta oxidation of branched-chain fatty acids (mitochondrial): 13, 10
- Serotonin and melatonin biosynthesis: 13, 29
- Metabolism of other amino acids: 12, 9
- Fatty acid elongation (odd-chain): 12, 15
- Fatty acid desaturation (even-chain): 12, 6
- Dietary fiber binding: 12, 0
- Glucocorticoid biosynthesis: 11, 8
- Ascorbate and aldarate metabolism: 11, 8
- Vitamin B6 metabolism: 11, 8
- Oxidative phosphorylation: 10, 100
- ROS detoxification: 10, 4
- Terpenoid backbone biosynthesis: 10, 8
- Glycosphingolipid biosynthesis-globo series: 10, 13
- Ubiquinone synthesis: 10, 3
- Artificial reactions: 9, 0
- Protein modification: 8, 205
- Sulfur metabolism: 8, 7
- C5-branched dibasic acid metabolism: 8, 3
- Carnitine shuttle (peroxisomal): 8, 7
- Beta oxidation of unsaturated fatty acids (n-7) (peroxisomal): 8, 9
- Ether lipid metabolism: 8, 40
- Phosphatidylinositol phosphate metabolism: 8, 9
- Butanoate metabolism: 7, 18
- Riboflavin metabolism: 6, 13
- Thiamine metabolism: 6, 3
- Vitamin A metabolism: 6, 7
- Phenylalanine metabolism: 6, 3
- Cholesterol biosynthesis 2: 4, 3
- Heme synthesis: 4, 2
- Vitamin B12 metabolism: 3, 2
- Heme degradation: 3, 3
- CoA synthesis: 3, 1
- Fatty acid desaturation (odd-chain): 2, 2
- Urea cycle: 2, 1
- Hippurate metabolism: 2, 0
- Lipoic acid metabolism: 1, 1
- Beta oxidation of odd-chain fatty acids (peroxisomal): 1, 0
- Vitamin C metabolism: 1, 0
- Vitamin B2 metabolism: 1, 1
- CoA catabolism: 1, 0

Biomass reaction Protein pool for biomass reaction: 0.0721 glycyl-tRNA(gly) + 0.0801 L-alanyl-tRNA(ala) + 0.0512 L-arginyl-tRNA(arg) + 0.0375 L-asparaginyl-tRNA(asn) + 0.0556 L-aspartyl-tRNA(asp) + 0.0183 L-cysteinyl-tRNA(cys) + 0.0428 L-glutaminyl-tRNA(gln) + 0.0783 L-glutamyl-tRNA(glu) + 0.0228 L-histidyl-tRNA(his) + 0.0442 L-isoleucyl-tRNA(ile) + 0.0911 L-leucyl-tRNA(leu) + 0.0719 L-lysyl-tRNA(lys) + 0.0222 L-methionyl-tRNA(met) + 0.0368 L-phenylalanyl-tRNA(phe) + 0.051 L-prolyl-tRNA(pro) + 0.0661 L-seryl-tRNA(ser) + 0.0535 L-threonyl-tRNA(thr) + 0.0098 L-tryptophanyl-tRNA(trp) + 0.0281 L-tyrosyl-tRNA(tyr) + 0.0667 L-valyl-tRNA(val) => 0.0801 tRNA(ala) + 0.0512 tRNA(arg) + 0.0375 tRNA(asn) + 0.0556 tRNA(asp) + 0.0183 tRNA(cys) + 0.0428 tRNA(gln) + 0.0783 tRNA(glu) + 0.0721 tRNA(gly) + 0.0228 tRNA(his) + 0.0442 tRNA(ile) + 0.0911 tRNA(leu) + 0.0719 tRNA(lys) + 0.0222 tRNA(met) + 0.0368 tRNA(phe) + 0.051 tRNA(pro) + 0.0661 tRNA(ser) + 0.0535 tRNA(thr) + 0.0098 tRNA(trp) + 0.0281 tRNA(tyr) + 0.0667 tRNA(val) + protein pool biomass

Biomass reaction Lipid pool for biomass reaction: 0.1155 cholesterol + 0.0115 cholesterol-ester pool + 0.0205 CL pool + 0.5029 PC-LD pool + 0.1905 PE-LD pool + 0.0692 PI pool + 0.019 PS-LD pool + 0.0613 SM pool + 0.0096 PG-CL pool => lipid pool biomass